One subsystem of Rectum.out.p_ctg.gfa.seq.fa.len.circular.fa.058 (ParkinsonLab/ChickenGIT_modeling), a genome-scale metabolic model of an organism or community that the file does not name: 7 reactions and 3 genes.

1. 1-Deoxy-D-xylulose-5-phosphate pyruvate-lyase (carboxylating), EC 2.2.1.7, 4.1.3.37
   H+ + Pyruvate + Glyceraldehyde3-phosphate => CO2 + 1-deoxy-D-xylulose5-phosphate  (cytosol)
   Genes: Rectum_out_p_ctg_gfa_seq_fa_len_circular_1094643_1093201

2. 2C-methyl-D-erythritol 2,4 cyclodiphosphate dehydratase, EC 1.17.7.3
   H+ + NADH + 2-C-methyl-D-erythritol2-4-cyclodiphosphate => H2O + NAD + 1-Hydroxy-2-methyl-2-butenyl 4-diphosphate  (cytosol)
   Genes: Rectum_out_p_ctg_gfa_seq_fa_len_circular_141027_142079

3. isopentenyl-diphosphate:NAD(P)+ oxidoreductase, EC 1.17.7.4, 1.17.1.2
   H+ + NADPH + 1-Hydroxy-2-methyl-2-butenyl 4-diphosphate => H2O + NADP + Isopentenyldiphosphate  (cytosol)
   Genes: Rectum_out_p_ctg_gfa_seq_fa_len_circular_142162_143031

4. dimethyallyl diphosphate:NADP+ oxidoreductase, EC 1.17.7.4, 1.17.1.2
   H+ + NADPH + 1-Hydroxy-2-methyl-2-butenyl 4-diphosphate => H2O + NADP + DMAPP  (cytosol)
   Genes: Rectum_out_p_ctg_gfa_seq_fa_len_circular_142162_143031

5. 1-hydroxy-2-methyl-2-(E)-butenyl 4-diphosphate reductase (dmpp), EC 1.17.7.4, 1.17.1.2
   H2O + NAD + DMAPP => H+ + NADH + 1-Hydroxy-2-methyl-2-butenyl 4-diphosphate  (cytosol)
   Genes: Rectum_out_p_ctg_gfa_seq_fa_len_circular_142162_143031

6. isopentenyl-diphosphate:NAD+ oxidoreductase, EC 1.17.7.4, 1.17.1.2
   H+ + NADH + 1-Hydroxy-2-methyl-2-butenyl 4-diphosphate => H2O + NAD + Isopentenyldiphosphate  (cytosol)
   Genes: Rectum_out_p_ctg_gfa_seq_fa_len_circular_142162_143031

7. (E)-4-hydroxy-3-methylbut-2-enyl-diphosphate synthase, EC 1.17.7.3
   2 H+ + 2-C-methyl-D-erythritol2-4-cyclodiphosphate + 2 Reducedferredoxin => H2O + 1-Hydroxy-2-methyl-2-butenyl 4-diphosphate + 2 Oxidizedferredoxin  (cytosol)
   Genes: Rectum_out_p_ctg_gfa_seq_fa_len_circular_141027_142079

Subsystem: methylerythritol phosphate pathway I